One subsystem of Path2Models BMID000000141903, a genome-scale metabolic model of Caldicellulosiruptor lactoaceticus 6A: 34 reactions and 43 genes.
The model assigns no subsystems; reactions are grouped by the KEGG pathway of their KEGG reaction, so a group may be only a fragment of its pathway. Arrows are two-way because the pipeline did not curate directions.

reaction | equation | compartment | EC | gene rule | PMID
L-Glutamate:ammonia ligase (ADP-forming) | H(+) + L-glutamine zwitterion + ADP + phosphate <=> NH4(+) + ATP + L-glutamate | intracellular | 6.3.1.2 | Calla_1755 or MetaCyc_GHP3_1793_MONOMER | -
N2-Acetyl-L-ornithine:2-oxoglutarate aminotransferase | 2-oxoglutarate + N(2)-acetyl-L-ornithine zwitterion <=> 2-acetamido-5-oxopentanoate + L-glutamate | intracellular | 2.6.1.11 | Calla_1496 or MetaCyc_GHP3_1529_MONOMER | -
N-acetyl-L-glutamate-5-semialdehyde:NADP+ 5-oxidoreductase (phosphrylating) | H(+) + N-acetyl-L-gamma-glutamyl phosphate(3-) + NADPH <=> 2-acetamido-5-oxopentanoate + NADP(+) + phosphate | intracellular | 1.2.1.38 | Calla_0497 or MetaCyc_GHP3_509_MONOMER | -
L-Proline:NADP+ 5-oxidoreductase | 2 H(+) + (S)-1-pyrroline-5-carboxylate + NADPH <=> L-proline + NADP(+) | intracellular | 1.5.1.2 | Calla_0727 or MetaCyc_GHP3_739_MONOMER | -
trans-4-Hydroxy-L-proline:NADP+ 5-oxidoreductase | H(+) + H(+) + NADPH + 1-pyrroline-3-hydroxy-5-carboxylate <=> NADP(+) + trans-4-hydroxy-L-proline zwitterion | intracellular | 1.5.1.12, 1.5.1.2 | Calla_0727 | -
trans-4-Hydroxy-L-proline:NAD+ 5-oxidoreductase | H(+) + H(+) + NADH(2-) + 1-pyrroline-3-hydroxy-5-carboxylate <=> NAD(+) + trans-4-hydroxy-L-proline zwitterion | intracellular | 1.5.1.12, 1.5.1.2 | Calla_0727 | -
trans-4-Hydroxy-L-proline:(acceptor) oxidoreductase | H(+) + FADH2 + 1-pyrroline-3-hydroxy-5-carboxylate <=> trans-4-hydroxy-L-proline zwitterion + FAD | intracellular | 1.5.-.-, 1.5.1.12, 1.5.99.8 | Calla_0727 | -
L-Proline:NAD+ 5-oxidoreductase | H(+) + H(+) + NADH(2-) + (S)-1-pyrroline-5-carboxylate <=> L-proline + NAD(+) | intracellular | 1.5.1.2, 1.5.99.8 | Calla_0727 | -
L-glutamate:NAD+ oxidoreductase (deaminating) | H2O + NAD(+) + L-glutamate <=> H(+) + NADH(2-) + NH4(+) + 2-oxoglutarate | intracellular | 1.4.1.2, 1.4.1.3, 1.4.1.4 | Calla_0540 or Calla_1754 | -
L-erythro-4-hydroxyglutamate:2-oxoglutarate aminotransferase | 2-oxoglutarate + 4-hydroxy-L-glutamate(1-) <=> L-glutamate + D-4-hydroxy-2-oxoglutarate | intracellular | 2.6.1.1, 2.6.1.23 | Calla_0540 | -
D-4-Hydroxy-2-oxoglutarate glyoxylate-lyase | pyruvate + glyoxylate <=> D-4-hydroxy-2-oxoglutarate | intracellular | 4.1.1.3, 4.1.2.14, 4.1.3.16 | Calla_0120 or Calla_0123 or Calla_0707 or Calla_0375 | -
D-Aspartate:2-oxoglutarate aminotransferase | 4-hydroxy-L-glutamate(1-) + oxaloacetate <=> D-4-hydroxy-2-oxoglutarate + D-aspartate(1-) | intracellular | 2.6.1.21 | Calla_0540 | -
ATP:L-glutamate 5-phosphotransferase | ATP + L-glutamate <=> L-gamma-glutamyl phosphate(2-) + ADP | intracellular | 2.7.2.11 | Calla_1054 or MetaCyc_GHP3_1077_MONOMER | -
L-glutamate-5-semialdehyde:NADP+ 5-oxidoreductase (phosphorylating) | H(+) + L-gamma-glutamyl phosphate(2-) + NADPH <=> L-glutamic 5-semialdehyde zwitterion + NADP(+) + phosphate | intracellular | 1.2.1.41 | Calla_1053 or MetaCyc_GHP3_1076_MONOMER | -
R03314 | H(+) + H2O + (S)-1-pyrroline-5-carboxylate <=> L-glutamic 5-semialdehyde zwitterion | intracellular | - | - | -
L-Glutamate:NADP+ oxidoreductase (deaminating) | H2O + NADP(+) + L-glutamate <=> H(+) + NH4(+) + 2-oxoglutarate + NADPH | intracellular | 1.4.1.13, 1.4.1.2, 1.4.1.3, 1.4.1.4 | Calla_0540 or Calla_1754 or MetaCyc_GHP3_1792_MONOMER | -
L-Glutamine amidohydrolase | H2O + L-glutamine zwitterion <=> NH4(+) + L-glutamate | intracellular | 1.4.1.13, 1.4.7.1, 3.5.1.2, 3.5.1.38, 4.3.3.6, 6.3.5.4, 6.3.5.5 | Calla_1755 or MetaCyc_GHP3_61_MONOMER or MetaCyc_GHP3_770_MONOMER or MetaCyc_GHP3_979_MONOMER or MetaCyc_GHP3_980_MONOMER or MetaCyc_GHP3_981_MONOMER or MetaCyc_GHP3_1575_MONOMER or MetaCyc_GHP3_1792_MONOMER or MetaCyc_GHP3_1863_MONOMER | -
acetyl-CoA:L-glutamate N-acetyltransferase | H(+) + CoA + N-acetyl-L-glutamate(2-) <=> acetyl-CoA(4-) + L-glutamate | intracellular | 2.1.4.1, 2.3.1.1 | MetaCyc_GHP3_508_MONOMER | -
Carbon-dioxide:ammonia ligase (ADP-forming,carbamate-phosphorylating) | 3 H(+) + carbamoyl phosphate(2-) + 2 ADP + phosphate <=> CO(2) + NH4(+) + H2O + 2 ATP | intracellular | 6.3.4.16 | MetaCyc_GHP3_770_MONOMER or MetaCyc_GHP3_980_MONOMER or MetaCyc_GHP3_981_MONOMER | -
S-adenosyl-L-methionine carboxy-lyase [(5-deoxy-5-adenosyl)(3-aminopropyl)methylsulfonium-forming] | H(+) + S-adenosyl-L-methionine <=> CO(2) + S-adenosylmethioninaminium | intracellular | 4.1.1.50 | Calla_1903 or MetaCyc_GHP3_1942_MONOMER | -
S-adenosylmethioninamine:putrescine 3-aminopropyltransferase | H(+) + spermidine(3+) + 5'-S-methyl-5'-thioadenosine <=> putrescine + S-adenosylmethioninaminium | intracellular | 2.5.1.16 | Calla_0702 or MetaCyc_GHP3_714_MONOMER | -
S-adenosylmethioninamine:spermidine 3-aminopropyltransferase | H(+) + 5'-S-methyl-5'-thioadenosine + spermine(4+) <=> spermidine(3+) + S-adenosylmethioninaminium | intracellular | 2.5.1.16, 2.5.1.22 | Calla_0702 | -
Agmatine amidinohydrolase | H2O + agmatinium(2+) <=> urea + putrescine | intracellular | 3.5.3.11 | Calla_0703 or MetaCyc_GHP3_715_MONOMER | -
ATP:carbamate phosphotransferase | 2 H(+) + carbamoyl phosphate(2-) + ADP <=> CO(2) + NH4(+) + ATP | intracellular | 2.7.2.2 | - | -
L-arginine carboxy-lyase (agmatine-forming) | H(+) + L-argininium(1+) <=> CO(2) + agmatinium(2+) | intracellular | 4.1.1.19 | MetaCyc_GHP3_1879_MONOMER | -
N-(omega)-Hydroxyarginine,NADPH:oxygen oxidoreductase (nitric-oxide-forming) | H(+) + 2 H2O + 2 L-citrulline zwitterion + 2 nitric oxide + NADP(+) <=> 2 H(+) + 2 N(omega)-hydroxyarginine + 2 dioxygen + NADPH | intracellular | 1.14.13.165, 1.14.13.39 | MetaCyc_GHP3_817_MONOMER | -
L-Arginine,NADPH:oxygen oxidoreductase (N-(omega)-hydroxyarginine-forming) | H(+) + dioxygen + NADPH + L-argininium(1+) <=> H(+) + N(omega)-hydroxyarginine + H2O + NADP(+) | intracellular | 1.14.13.165, 1.14.13.39 | MetaCyc_GHP3_817_MONOMER | -
L-Arginine,NADPH:oxygen oxidoreductase (nitric-oxide-forming) | 4 H2O + 2 L-citrulline zwitterion + 2 nitric oxide + 3 NADP(+) <=> H(+) + 4 dioxygen + 3 NADPH + 2 L-argininium(1+) | intracellular | 1.14.13.165, 1.14.13.39 | MetaCyc_GHP3_817_MONOMER | -
2-(Nomega-L-arginino)succinate arginine-lyase (fumarate-forming) | L-argininium(1+) + fumarate(2-) <=> (N(omega)-L-arginino)succinate(1-) | intracellular | 4.3.2.1 | Calla_0637 or MetaCyc_GHP3_649_MONOMER | -
L-Citrulline:L-aspartate ligase (AMP-forming) | H(+) + diphosphate(3-) + AMP + (N(omega)-L-arginino)succinate(1-) <=> L-citrulline zwitterion + ATP + L-aspartate(1-) | intracellular | 6.3.4.5 | Calla_0638 or MetaCyc_GHP3_650_MONOMER | -
Carbamoyl-phosphate:L-ornithine carbamoyltransferase | H(+) + L-citrulline zwitterion + phosphate <=> L-ornithinium(1+) + carbamoyl phosphate(2-) | intracellular | 2.1.3.3 | Calla_0960 or MetaCyc_GHP3_982_MONOMER | -
N2-Acetyl-L-ornithine amidohydrolase | H2O + N(2)-acetyl-L-ornithine zwitterion <=> L-ornithinium(1+) + acetate | intracellular | 3.5.1.14, 3.5.1.16 | MetaCyc_GHP3_1342_MONOMER | -
L-proline:(acceptor) oxidoreductase | H(+) + AH2 + (S)-1-pyrroline-5-carboxylate <=> L-proline + an oxidized electron acceptor | intracellular | 1.5.99.8 | Calla_0727 | -
ATP:N-acetyl-L-glutamate 5-phosphotransferase | ATP + N-acetyl-L-glutamate(2-) <=> N-acetyl-L-gamma-glutamyl phosphate(3-) + ADP | intracellular | 2.7.2.8 | Calla_0496 or MetaCyc_GHP3_508_MONOMER | -

Subsystem: Arginine and proline metabolism